Glycine, serine and threonine metabolism in Listeria monocytogenes serotype 1/2a str. 08-6997
Subsystem of 1196184.3 (emmamglass/PATHGENN), a genome-scale metabolic model of Listeria monocytogenes serotype 1/2a str. 08-6997. It holds 23 reactions and 33 genes.
The model file names no subsystems; reactions are grouped by the subsystem or pathway that their identifiers have in BiGG, VMH, KEGG or MetaCyc, so a group may be only a fragment of its pathway.
Gene identifiers with a prefix, such as lmn:LM5578_2936, appear to be sequence matches in KEGG and can belong to other species.

- Glycerate + NAD <-> Hydroxypyruvate + NADH + H+ in the cytosol. D-Glycerate Dehydrogenase (EC 1.1.1.26, 1.1.1.29, 1.1.1.81), encoded by lmn:LM5578_2936 or kro:BVG79_p1000110.
- Betaine aldehyde + H2O + NAD <-> BET + NADH + 2 H+ in the cytosol. Betaine-Aldehyde Dehydrogenase (EC 1.2.1.8), encoded by apra:G3A50_06285.
- H2O + NADP + Betaine aldehyde <-> NADPH + 2 H+ + BET in the cytosol. P-Cumic Alcohol:Nadp+ Oxidoreductase (EC 1.2.1.8), encoded by apra:G3A50_06285.
- Creatine + H2O -> Urea + Sarcosine in the cytosol. Creatine amidinohydrolase (EC 3.5.3.3), encoded by mamo:A6B35_32655 or sace:GIY23_15095.
- NAD + 3-Phosphoglycerate <-> 3-Phosphonooxypyruvate + NADH + H+ in the cytosol. Phosphoglycerate Dehydrogenase (EC 1.1.1.95), encoded by lmo:lmo2824.
- 2-Oxoglutarate + phosphoserine <-> L-Glutamate + 3-Phosphonooxypyruvate in the cytosol. 3Php Transaminase (EC 2.6.1.52), encoded by lmn:LM5578_0032.
- phosphoserine + H2O -> Phosphate + L-Serine in the cytosol. L-O-Phosphoserine phosphohydrolase (EC 3.1.3.3), encoded by bsy:I653_06750 or fpl:Ferp_0598 or obj:EIO64_02585 or paee:R70331_02005.
- L-Serine + Indoleglycerol phosphate <-> H2O + L-Tryptophan + Glyceraldehyde3-phosphate in the cytosol. Tryptophan Synthase (EC 4.2.1.20), encoded by lmo:lmo1627 or lmo:lmo1628.
- L-Serine -> NH3 + Pyruvate in the cytosol. L-Serine Ammonia-Lyase (EC 4.2.1.13, 4.3.1.17, 4.3.1.19), encoded by lmr:LMR479A_1923 or lmr:LMR479A_2101 or lmn:LM5578_2014.
- L-Serine + Tetrahydrofolate <-> H2O + Glycine + 5-10-Methylenetetrahydrofolate in the cytosol. 5,10-Methylenetetrahydrofolate:glycine hydroxymethyltransferase (EC 2.1.2.1), encoded by rgl:CS053_14505 or lmo:lmo2539.
- L-Allothreonine <-> Acetaldehyde + Glycine in the cytosol. Rxn0-5234.M.Chlamyexp.L-Allo-Threonine (EC 4.1.2.48, 4.1.2.49, 4.1.2.5), encoded by lcp:LC55x_3629.
- L-Threonine <-> Glycine + Acetaldehyde in the cytosol. Threonine Aldolase (EC 4.1.2.5), encoded by lcp:LC55x_3629.
- Lipoylprotein + Glycine + H+ <-> S-Aminomethyldihydrolipoylprotein + CO2 in the cytosol. Glycine-Cleavage Complex (Lipoylprotein), Mitochondrial (EC 1.4.4.2), encoded by lmo:lmo1350 or lmn:LM5578_1488.
- Tetrahydrofolate + S-Aminomethyldihydrolipoylprotein <-> Dihydrolipolprotein + NH3 + 5-10-Methylenetetrahydrofolate in the cytosol. S-Aminomethyldihydrolipoylprotein:(6S)-Tetrahydrofolate Aminomethyltransferase (Ammonia-Forming) (EC 2.1.2.10), encoded by lmt:LMRG_00798.
- NAD + Dihydrolipolprotein <-> NADH + H+ + Lipoylprotein in the cytosol. dihydrolipoylprotein:NAD+ oxidoreductase (EC 1.8.1.4), encoded by lmo:lmo1055 or lmn:LM5578_1511.
- ATP + L-Aspartate <-> ADP + 4-Phospho-L-aspartate in the cytosol. Aspartate Kinase (EC 2.7.2.4), encoded by lmn:LM5578_1577 or lmn:LM5578_2573 or lmo:lmo1235.
- 4-Phospho-L-aspartate + NADPH + H+ <-> L-Aspartate4-semialdehyde + NADP + Phosphate in the cytosol. Aspartate-Semialdehyde Dehydrogenase (EC 1.2.1.11), encoded by lmn:LM5578_1578 or kci:CKCE_0405.
- NAD + L-Homoserine <-> NADH + H+ + L-Aspartate4-semialdehyde in the cytosol. Homoserine Dehydrogenase (EC 1.1.1.3), encoded by lmn:LM5578_2742.
- NADP + L-Homoserine <-> NADPH + H+ + L-Aspartate4-semialdehyde in the cytosol. Homoserine Dehydrogenase (EC 1.1.1.3), encoded by lmn:LM5578_2742.
- L-Homoserine + ATP -> ADP + H+ + O-Phospho-L-homoserine in the cytosol. ATP:L-homoserine O-phosphotransferase (EC 2.7.1.39), encoded by lmn:LM5578_2740.
- O-Phospho-L-homoserine + H2O -> Phosphate + L-Threonine in the cytosol. O-Phospho-L-homoserine phospho-lyase (adding water) (EC 4.2.3.1, 4.2.99.2), encoded by lmn:LM5578_2741.
- L-Threonine -> NH3 + 2-Oxobutyrate in the cytosol. L-serine dehydratase (EC 4.3.1.19), encoded by lmr:LMR479A_2101.
- (2S)-2-acetamido-4-aminobutanoate + H2O <-> L-2,4-Diaminobutyrate + Acetate in the cytosol. N2-acetyl-L-2,4-diaminobutanoate amidohydrolase (EC 3.5.1.-, 3.5.1.125), encoded by daa:AKL17_0185.